YL58 (AGStecher/OMM12-Resource): 6-gingerol analog biosynthesis (engineered)
Organism: Blautia producta
44 reactions and 2 genes.

1. Butanoate:CoA ligase (AMP-forming), EC 6.2.1.3
   ATP + CoA + Butyrate → PPi + H+ + AMP + Butyryl-CoA  (cytosol)

2. Palmitate:CoA ligase (AMP-forming), EC 6.2.1.3
   ATP + CoA + Palmitate → PPi + H+ + AMP + Palmitoyl-CoA  (cytosol)

3. acyl-CoA oxidase (hexadecanoyl-CoA), peroxisomal, EC 1.3.3.6
   O2 + Palmitoyl-CoA → H2O2 + (2E)-Hexadecenoyl-CoA  (cytosol)
   Genes: QQQ92467_1

4. 4-Coumarate:CoA ligase (AMP-forming), EC 6.2.1.12
   ATP + CoA + 4-Coumarate → PPi + H+ + AMP + 4-Coumaroyl-CoA  (cytosol)
   Genes: QQQ94150_1

5. Caffeate:CoA ligase (AMP-forming), EC 6.2.1.12
   ATP + CoA + Caffeate → PPi + H+ + AMP + Caffeoyl-CoA  (cytosol)
   Genes: QQQ94150_1

6. Ferulate:CoA ligase (AMP-forming), EC 6.2.1.34
   ATP + CoA + Ferulate → PPi + H+ + AMP + Feruloyl-CoA  (cytosol)
   Genes: QQQ94150_1

7. Sinapate:CoA ligase (AMP-forming), EC 6.2.1.12
   ATP + CoA + Sinapate → PPi + H+ + AMP + Sinapoyl-CoA  (cytosol)
   Genes: QQQ94150_1

8. trans-Cinnamate:CoA ligase (AMP-forming), EC 6.2.1.12
   ATP + CoA + (E)-Cinnamate → PPi + H+ + AMP + Cinnamoyl-CoA  (cytosol)
   Genes: QQQ94150_1

9. 4-coumarate:CoA ligase (AMP-forming), EC 6.2.1.12
   ATP + CoA + 5-Hydroxyferulate → PPi + AMP + 5-Hydroxyferuloyl-CoA  (cytosol)
   Genes: QQQ94150_1

10. FACOAL140(ISO), EC 6.2.1.3
   ATP + CoA + fa1 → PPi + AMP + fa1coa  (cytosol)

11. FACOAL150(anteiso), EC 6.2.1.3
   ATP + CoA + fa4 → PPi + AMP + fa4coa  (cytosol)

12. FACOAL150(ISO), EC 6.2.1.3
   ATP + CoA + fa3 → PPi + AMP + fa3coa  (cytosol)

13. FACOAL160(ISO), EC 6.2.1.3
   ATP + CoA + fa6 → PPi + AMP + fa6coa  (cytosol)

14. FACOAL170(anteiso), EC 6.2.1.3
   ATP + CoA + fa12 → PPi + AMP + fa12coa  (cytosol)

15. FACOAL170(ISO), EC 6.2.1.3
   ATP + CoA + fa11 → PPi + AMP + fa11coa  (cytosol)

16. acyl-coenzyme A ligase, EC 6.2.1.3
   ATP + CoA + Myristic acid → PPi + H+ + AMP + Myristoyl-CoA  (cytosol)

17. acyl-CoA oxidase, EC 1.3.3.6
   O2 + Myristoyl-CoA → H2O2 + (2E)-Tetradecenoyl-CoA  (cytosol)
   Genes: QQQ92467_1

18. fatty-acid-CoA ligase (decanoate transport via vectoral Co-A coupling), EC 6.2.1.3
   ATP [cytosol] + CoA [cytosol] + H+ [extracellular space] + Decanoate [extracellular space] → PPi [cytosol] + 2 H+ [cytosol] + AMP [cytosol] + Decanoyl-CoA [cytosol]

19. acyl-CoA oxidase (decanoyl-CoA), peroxisomal, EC 1.3.3.6
   O2 + Decanoyl-CoA → H2O2 + (2E)-Decenoyl-CoA  (cytosol)
   Genes: QQQ92467_1

20. fatty-acid-CoA ligase (dodecanoate transport via vectoral Co-A coupling), EC 6.2.1.3
   ATP [cytosol] + CoA [cytosol] + H+ [extracellular space] + ddca [extracellular space] → PPi [cytosol] + 2 H+ [cytosol] + AMP [cytosol] + Lauroyl-CoA [cytosol]

21. acyl-CoA oxidase (dodecanoyl-CoA), peroxisomal, EC 1.3.3.6
   O2 + Lauroyl-CoA → H2O2 + (2E)-Dodecenoyl-CoA  (cytosol)
   Genes: QQQ92467_1

22. fatty-acid-CoA ligase (tetradecanoate transport via vectoral Co-A coupling), EC 6.2.1.3
   ATP [cytosol] + CoA [cytosol] + H+ [extracellular space] + Myristic acid [extracellular space] → PPi [cytosol] + 2 H+ [cytosol] + AMP [cytosol] + Myristoyl-CoA [cytosol]

23. fatty-acid-CoA ligase (tetradecenoate transport via vectoral Co-A coupling), EC 6.2.1.3
   ATP [cytosol] + CoA [cytosol] + H+ [extracellular space] + tetradecenoate [extracellular space] → PPi [cytosol] + H+ [cytosol] + AMP [cytosol] + Tetradecenoyl-CoA [cytosol]

24. fatty-acid-CoA ligase (hexadecanoate transport via vectoral Co-A coupling), EC 6.2.1.3
   ATP [cytosol] + CoA [cytosol] + H+ [extracellular space] + Palmitate [extracellular space] → PPi [cytosol] + 2 H+ [cytosol] + AMP [cytosol] + Palmitoyl-CoA [cytosol]

25. fatty-acid-CoA ligase (hexadecenoate transport via vectoral Co-A coupling), EC 6.2.1.3
   ATP [cytosol] + CoA [cytosol] + H+ [extracellular space] + hexadecenoate [extracellular space] → PPi [cytosol] + H+ [cytosol] + AMP [cytosol] + Hexadecenoyl-CoA [cytosol]

26. fatty-acid-CoA ligase (octadecanoate transport via vectoral Co-A coupling), EC 6.2.1.3
   ATP [cytosol] + CoA [cytosol] + H+ [extracellular space] + ocdca [extracellular space] → PPi [cytosol] + 2 H+ [cytosol] + AMP [cytosol] + strcoa [cytosol]

27. acyl-CoA oxidase (octadecanoyl-CoA), peroxisomal, EC 1.3.3.6
   H+ + O2 + strcoa → H2O2 + (2E)-Octadecenoyl-CoA  (cytosol)
   Genes: QQQ92467_1

28. fatty-acid-CoA ligase (octadecenoate transport via vectoral Co-A coupling), EC 6.2.1.3
   ATP [cytosol] + CoA [cytosol] + H+ [extracellular space] + octadecenoate [extracellular space] → PPi [cytosol] + H+ [cytosol] + AMP [cytosol] + Octadecenoyl-CoA [cytosol]

29. fatty-acid-CoA ligase (hexanoate transport via vectoral Co-A coupling), EC 6.2.1.3
   ATP [cytosol] + CoA [cytosol] + H+ [extracellular space] + Hexanoate [extracellular space] → PPi [cytosol] + 2 H+ [cytosol] + AMP [cytosol] + Hexanoyl-CoA [cytosol]

30. fatty-acid-CoA ligase (octanoate transport via vectoral Co-A coupling), EC 6.2.1.3
   ATP [cytosol] + CoA [cytosol] + H+ [extracellular space] + octanoate [extracellular space] → PPi [cytosol] + 2 H+ [cytosol] + AMP [cytosol] + Octanoyl-CoA [cytosol]

31. octanoyl-CoA ligase, EC 6.2.1.3
   ATP + CoA + octanoate → PPi + H+ + AMP + Octanoyl-CoA  (cytosol)

32. fatty-acid--CoA ligase (octadecynoate), EC 6.2.1.3
   ATP + CoA + octadecynoate → PPi + AMP + Octadecynoyl-CoA  (cytosol)

33. acyl-coenzyme A ligase, EC 6.2.1.3
   ATP + CoA + ocdca → PPi + H+ + AMP + strcoa  (cytosol)

34. acyl-coenzyme A ligase, EC 6.2.1.3
   ATP + CoA + ddca → PPi + H+ + AMP + Lauroyl-CoA  (cytosol)

35. fatty-acid--CoA ligase (decanoate), peroxisomal, EC 6.2.1.3
   ATP + CoA + Decanoate → PPi + H+ + AMP + Decanoyl-CoA  (cytosol)

36. fatty-acid--CoA ligase (Iso-C16:1), EC 6.2.1.3
   ATP + CoA + Fatty acid (Iso-C16:1) ⇌ PPi + H+ + AMP + Iso-C16:1 CoA  (cytosol)

37. fatty-acid--CoA ligase (anteiso-C17:1), EC 6.2.1.3
   ATP + CoA + Fatty acid (Anteiso-C17:1) ⇌ PPi + H+ + AMP + Anteiso-C17:1 CoA  (cytosol)

38. fatty-acid--CoA ligase (Iso-C17:1), EC 6.2.1.3
   ATP + CoA + Fatty acid (Iso-C17:1) ⇌ PPi + H+ + AMP + Iso-C17:1 CoA  (cytosol)

39. fatty-acid--CoA ligase (Iso-C14:0), EC 6.2.1.3
   ATP + CoA + fa1 → PPi + AMP + Iso-C14:0 CoA  (cytosol)

40. fatty-acid--CoA ligase (anteiso-C15:0), EC 6.2.1.3
   ATP + CoA + fa4 → PPi + AMP + Anteiso-C15:0 CoA  (cytosol)

41. fatty-acid--CoA ligase (Iso-C15:0), EC 6.2.1.3
   ATP + CoA + fa3 → PPi + AMP + Iso-C15:0 CoA  (cytosol)

42. fatty-acid--CoA ligase (Iso-C16:0), EC 6.2.1.3
   ATP + CoA + fa6 → PPi + AMP + Iso-C16:0 CoA  (cytosol)

43. fatty-acid--CoA ligase (Iso-C17:0), EC 6.2.1.3
   ATP + CoA + fa11 → PPi + AMP + Iso-C17:0 CoA  (cytosol)

44. acyl coa transferase (c18:1(c9)), EC 6.2.1.3
   ATP + CoA + Oleate → PPi + H+ + AMP + cis-octadec-9-enoyl-coa  (cytosol)

Genes: QQQ94150_1, QQQ92467_1